One subsystem of AGORA2 Streptococcus cristatus LRIIBV4, a genome-scale metabolic model of Streptococcus cristatus LRIIBV4, version 2.01: 3 reactions and 2 genes.

1. 6, 7-Dihydropteridine Reductase, EC 1.5.1.34
   6,7-dihydrobiopterin + proton + Nicotinamide adenine dinucleotide - reduced => Nicotinamide adenine dinucleotide + 5,6,7,8-tetrahydrobiopterin  (cytosol)
   Genes: ADF95_RS06865
   MetaNetX MNXR97436

2. GTP Cyclohydrolase I, EC 3.5.4.16
   GTP + Water => 7,8-dihydroneopterin 3-triphosphate(4-) + Formate + proton  (cytosol)
   Genes: ADF95_RS00035
   Rhea 17476; KEGG R00424; MetaNetX MNXR100453

3. NADPH:6, 7-Dihydropteridine Oxidoreductase Ec:1.5.1.34
   6,7-dihydrobiopterin + proton + Nicotinamide adenine dinucleotide phosphate - reduced => Nicotinamide adenine dinucleotide phosphate + 5,6,7,8-tetrahydrobiopterin  (cytosol)
   Genes: ADF95_RS06865
   MetaNetX MNXR105334

Genes: ADF95_RS06865, ADF95_RS00035

Subsystem: Tetrahydrobiopterin metabolism